Streptococcus_67 (cgj-tang/MAMBO_MCMC_run): Valine, leucine and isoleucine biosynthesis
Organism: an organism or community that the file does not name
9 reactions and 6 genes.
The model file names no subsystems; reactions are grouped by the subsystem or pathway that their identifiers have in BiGG, VMH, KEGG or MetaCyc, so a group may be only a fragment of its pathway.

1. 3-Carboxy-3-hydroxy-4-methylpentanoate 3-methyl-2-oxobutanoate-lyase (rxn00902_c0), EC 2.3.3.13, 4.1.3.12
   H2O + Acetyl-CoA + 3-Methyl-2-oxobutanoate -> CoA + H+ + 2-Isopropylmalate  (cytosol_0)
   Genes: kb|g.2790.peg.677

2. 2-Isopropylmalate hydro-lyase (rxn02789_c0), EC 4.2.1.33
   2-Isopropylmalate <-> H2O + 2-Isopropylmaleate  (cytosol_0)
   Genes: (kb|g.2790.peg.813) or (kb|g.2790.peg.420)

3. 3-Isopropylmalate hydro-lyase (rxn02811_c0), EC 4.2.1.33
   3-Isopropylmalate <-> H2O + 2-Isopropylmaleate  (cytosol_0)
   Genes: (kb|g.2790.peg.420) and (kb|g.2790.peg.813)

4. 2 3 Dihydroxy 3 methylpentanoate hydro lyase (rxn03437_c0), EC 4.2.1.9
   2,3-Dihydroxy-3-methylvalerate -> H2O + 3MOP  (cytosol_0)
   Genes: kb|g.2790.peg.610

5. 3-Isopropylmalate:NAD+ oxidoreductase (rxn03062_c0), EC 1.1.1.85
   NAD + 3-Isopropylmalate <-> NADH + H+ + 2-isopropyl-3-oxosuccinate  (cytosol_0)
   Genes: kb|g.2790.peg.523

6. 2-Oxo-4-methyl-3-carboxypentanoate decarboxylation (rxn01208_c0)
   H+ + 2-isopropyl-3-oxosuccinate -> CO2 + 4MOP  (cytosol_0)
   Genes: unknown gene

7. 2 3 Dihydroxy 3 methylpentanoate NADP oxidoreductase (rxn03435_c0), EC 1.1.1.86
   NADP + 2,3-Dihydroxy-3-methylvalerate <-> NADPH + H+ + (R)-3-Hydroxy-3-methyl-2-oxopentanoate  (cytosol_0)
   Genes: kb|g.2790.peg.292

8. (S)-2-Aceto-2-hydroxybutanoate:NADP+ oxidoreductase (isomerizing) (rxn03436_c0), EC 1.1.1.86, 5.4.99.3
   2-Aceto-2-hydroxybutanoate <-> (R)-3-Hydroxy-3-methyl-2-oxopentanoate  (cytosol_0)
   Genes: kb|g.2790.peg.292

9. 2 3 Dihydroxy 3 methylbutanoate NADP oxidoreductase (rxn03068_c0), EC 1.1.1.86
   NADP + 2,3-Dihydroxy-isovalerate <-> NADPH + H+ + 2-Oxo-3-hydroxyisovalerate  (cytosol_0)
   Genes: kb|g.2790.peg.292

Genes: kb|g.2790.peg.677, kb|g.2790.peg.610, kb|g.2790.peg.523, kb|g.2790.peg.292, kb|g.2790.peg.813, kb|g.2790.peg.420